azospira_genomic (mishakula-group/community_sampling): sulfolactate degradation III
Organism: an organism or community that the file does not name
7 reactions and 2 genes.
The model file names no subsystems; reactions are grouped by the subsystem or pathway that their identifiers have in BiGG, VMH, KEGG or MetaCyc, so a group may be only a fragment of its pathway.

1. L-Aspartate:2-oxoglutarate aminotransferase (oryzae_ASPATh_oryzae_c), EC 2.6.1.1, 2.6.1.57, 2.6.1.27
   2-Oxoglutarate0 [oryzae_c] + L-Aspartate0 [oryzae_c] + 0.01 oryzae_ASPATh_oryzae_c upper bound [fraction_reaction] <=> L-Glutamate0 [oryzae_c] + Oxaloacetate0 [oryzae_c] + 0.01 oryzae_ASPATh_oryzae_c lower bound [fraction_reaction]
   Genes: oryzae_NC_016616_1_2006561_2005374 or oryzae_NC_016616_1_2593136_2591949

2. L-Phenylalanine:2-oxoglutarate aminotransferase (oryzae_rxn00493_oryzae_c0_oryzae_c), EC 2.6.1.57
   2-Oxoglutarate0 [oryzae_c] + L-Phenylalanine0 [oryzae_c] + 0.01 oryzae_rxn00493_oryzae_c0_oryzae_c upper bound [fraction_reaction] <=> L-Glutamate0 [oryzae_c] + Phenylpyruvate0 [oryzae_c] + 0.01 oryzae_rxn00493_oryzae_c0_oryzae_c lower bound [fraction_reaction]
   Genes: oryzae_NC_016616_1_2006561_2005374 or oryzae_NC_016616_1_2593136_2591949

3. L-tyrosine:2-oxoglutarate aminotransferase (oryzae_TYRTA_oryzae_c), EC 2.6.1.57
   2-Oxoglutarate0 [oryzae_c] + L-Tyrosine0 [oryzae_c] + 0.01 oryzae_TYRTA_oryzae_c upper bound [fraction_reaction] <=> L-Glutamate0 [oryzae_c] + p-hydroxyphenylpyruvate0 [oryzae_c] + 0.01 oryzae_TYRTA_oryzae_c lower bound [fraction_reaction]
   Genes: oryzae_NC_016616_1_2006561_2005374 or oryzae_NC_016616_1_2593136_2591949

4. L-Cysteine:2-oxoglutarate aminotransferase (oryzae_CYSAT_oryzae_c), EC 2.6.1.1, 2.6.1.57, 2.6.1.27
   2-Oxoglutarate0 [oryzae_c] + L-Cysteine0 [oryzae_c] + 0.01 oryzae_CYSAT_oryzae_c upper bound [fraction_reaction] <=> L-Glutamate0 [oryzae_c] + Mercaptopyruvate0 [oryzae_c] + 0.01 oryzae_CYSAT_oryzae_c lower bound [fraction_reaction]
   Genes: oryzae_NC_016616_1_2006561_2005374 or oryzae_NC_016616_1_2593136_2591949

5. L-cysteate:2-oxoglutarate aminotransferase (oryzae_AATC_oryzae_c), EC 2.6.1.1, 2.6.1.57, 2.6.1.27
   2-Oxoglutarate0 [oryzae_c] + L-Cysteate0 [oryzae_c] + 0.01 oryzae_AATC_oryzae_c upper bound [fraction_reaction] <=> L-Glutamate0 [oryzae_c] + 3-Sulfopyruvate0 [oryzae_c] + 0.01 oryzae_AATC_oryzae_c lower bound [fraction_reaction]
   Genes: oryzae_NC_016616_1_2006561_2005374 or oryzae_NC_016616_1_2593136_2591949

6. 3-sulfino-L-alanine:2-oxoglutarate aminotransferase (oryzae_rxn01906_oryzae_c0_oryzae_c), EC 2.6.1.1, 2.6.1.57, 2.6.1.27
   2-Oxoglutarate0 [oryzae_c] + 3-Sulfinoalanine0 [oryzae_c] + 0.01 oryzae_rxn01906_oryzae_c0_oryzae_c upper bound [fraction_reaction] <=> L-Glutamate0 [oryzae_c] + 3-Sulfinopyruvate0 [oryzae_c] + 0.01 oryzae_rxn01906_oryzae_c0_oryzae_c lower bound [fraction_reaction]
   Genes: oryzae_NC_016616_1_2006561_2005374 or oryzae_NC_016616_1_2593136_2591949

7. L-erythro-4-hydroxyglutamate:2-oxoglutarate aminotransferase (oryzae_rxn15507_oryzae_c0_oryzae_c), EC 2.6.1.1, 2.6.1.57, 2.6.1.27
   2-Oxoglutarate0 [oryzae_c] + L-erythro-4-Hydroxyglutamate0 [oryzae_c] + 0.01 oryzae_rxn15507_oryzae_c0_oryzae_c upper bound [fraction_reaction] <=> L-Glutamate0 [oryzae_c] + D-4-Hydroxy-2-oxoglutarate0 [oryzae_c] + 0.01 oryzae_rxn15507_oryzae_c0_oryzae_c lower bound [fraction_reaction]
   Genes: oryzae_NC_016616_1_2006561_2005374 or oryzae_NC_016616_1_2593136_2591949

Genes: oryzae_NC_016616_1_2006561_2005374, oryzae_NC_016616_1_2593136_2591949